Amino sugar and nucleotide sugar metabolism in Gloeobacter violaceus (strain PCC 7421)
Subsystem of Path2Models BMID000000141633, a genome-scale metabolic model of Gloeobacter violaceus (strain PCC 7421). It holds 34 reactions and 70 genes.
The model assigns no subsystems; reactions are grouped by the KEGG pathway of their KEGG reaction, so a group may be only a fragment of its pathway. Arrows are two-way because the pipeline did not curate directions.

reaction | equation | compartment | EC | gene rule | PMID
GDP-L-fucose:NADP+ 4-oxidoreductase (3,5-epimerizing) | H(+) + GDP-4-dehydro-6-deoxy-alpha-D-mannose(2-) + NADPH <-> GDP-beta-L-fucose(2-) + NADP(+) | intracellular | 1.1.1.271 | glr3792 or MetaCyc_GH9A_3842_MONOMER | -
UDP-N-acetylmuramate:NADP+ oxidoreductase | H(+) + UDP-N-acetyl-3-O-(1-carboxylatovinyl)-alpha-D-glucosamine + NADPH <-> NADP(+) + UDP-N-acetyl-alpha-D-muramate | intracellular | 1.1.1.158 | gll1780 or glr2317 or MetaCyc_GH9A_1803_MONOMER or MetaCyc_GH9A_2344_MONOMER or MetaCyc_GH9A_3758_MONOMER | -
UDP-N-acetylmuramate:NADP+ oxidoreductase | H(+) + NADH(2-) + UDP-N-acetyl-3-O-(1-carboxylatovinyl)-alpha-D-glucosamine <-> UDP-N-acetyl-alpha-D-muramate + NAD(+) | intracellular | 1.1.1.158 | gll1780 or glr2317 | -
UDP-glucose:NAD+ 6-oxidoreductase | H2O + UDP-D-glucose(2-) + 2 NAD(+) <-> 3 H(+) + 2 NADH(2-) + UDP-alpha-D-glucuronate(3-) | intracellular | 1.1.1.22 | gll0969 or gll1798 or gll2180 or gll3719 or glr1062 or MetaCyc_GH9A_978_MONOMER or MetaCyc_GH9A_1072_MONOMER or MetaCyc_GH9A_1821_MONOMER or MetaCyc_GH9A_2206_MONOMER or MetaCyc_GH9A_3769_MONOMER | -
UDP-glucuronate 4-epimerase | UDP-alpha-D-galacturonate <-> UDP-alpha-D-glucuronate(3-) | intracellular | 5.1.3.6 | glr1068 | -
GDP-mannose 4,6-hydro-lyase (GDP-4-dehydro-6-deoxy-D-mannose-forming) | H2O + GDP-4-dehydro-6-deoxy-alpha-D-mannose(2-) <-> GDP-alpha-D-mannose | intracellular | 4.2.1.47 | gll0763 or gll0764 or MetaCyc_GH9A_771_MONOMER or MetaCyc_GH9A_772_MONOMER | -
GTP:alpha-D-mannose-1-phosphate guanylyltransferase | H(+) + GTP + alpha-D-mannose 1-phosphate(2-) <-> diphosphate(3-) + GDP-alpha-D-mannose | intracellular | 2.7.7.13 | gll2200 or gll3084 or gll3341 or gll3703 or glr0471 or gvip246 or gvip473 or MetaCyc_GH9A_474_MONOMER or MetaCyc_GH9A_1805_MONOMER or MetaCyc_GH9A_2209_MONOMER or MetaCyc_GH9A_2226_MONOMER or MetaCyc_GH9A_3122_MONOMER or MetaCyc_GH9A_3386_MONOMER or MetaCyc_GH9A_3526_MONOMER or MetaCyc_GH9A_3753_MONOMER | -
GDP:D-mannose-1-phosphate guanylyltransferase | H(+) + GDP-alpha-D-mannose + phosphate <-> H(+) + GDP(2-) + alpha-D-mannose 1-phosphate(2-) | intracellular | 2.7.7.22 | gll2200 or gll3084 or gll3341 or gll3703 or glr0471 or gvip246 or gvip473 or MetaCyc_GH9A_474_MONOMER or MetaCyc_GH9A_1805_MONOMER or MetaCyc_GH9A_2209_MONOMER or MetaCyc_GH9A_2226_MONOMER or MetaCyc_GH9A_3122_MONOMER or MetaCyc_GH9A_3386_MONOMER or MetaCyc_GH9A_3526_MONOMER or MetaCyc_GH9A_3753_MONOMER | -
D-mannose 6-phosphate 1,6-phosphomutase | alpha-D-mannose 1-phosphate(2-) <-> D-mannopyranose 6-phosphate(2-) | intracellular | 5.4.2.8 | gll3341 or MetaCyc_GH9A_391_MONOMER | -
D-mannose-6-phosphate aldose-ketose-isomerase | beta-D-fructofuranose 6-phosphate(2-) <-> D-mannopyranose 6-phosphate(2-) | intracellular | 5.3.1.8 | glr2138 or MetaCyc_GH9A_2164_MONOMER | -
CTP:alpha-D-glucose-1-phosphate cytidylyltransferase | H(+) + diphosphate(3-) + CDP-D-glucose(2-) <-> H(+) + CTP(3-) + alpha-D-glucose 1-phosphate(2-) | intracellular | 2.7.7.33 | gll2185 or gvip305 or MetaCyc_GH9A_2211_MONOMER or MetaCyc_GH9A_2234_MONOMER | -
alpha-D-Glucose 1-phosphate 1,6-phosphomutase | alpha-D-glucose 6-phosphate(2-) <-> alpha-D-glucose 1-phosphate(2-) | intracellular | 5.4.2.10, 5.4.2.2, 5.4.2.5, 5.4.2.6, 5.4.2.8 | gll3983 or MetaCyc_GH9A_391_MONOMER or MetaCyc_GH9A_4033_MONOMER | -
ATP:alpha-D-glucose-1-phosphate adenylyltransferase | H(+) + ATP + alpha-D-glucose 1-phosphate(2-) <-> diphosphate(3-) + ADP-D-glucose | intracellular | 2.7.7.27 | gll4260 or MetaCyc_GH9A_4312_MONOMER | -
UTP:N-acetyl-alpha-D-glucosamine-1-phosphate uridylyltransferase | H(+) + diphosphate(3-) + UDP-N-acetyl-alpha-D-glucosamine(2-) <-> H(+) + UTP (3-) + N-acetyl-alpha-D-glucosamine 1-phosphate(2-) | intracellular | 2.7.7.23 | glr0443 or MetaCyc_GH9A_446_MONOMER | -
Acetyl-CoA:D-glucosamine-1-phosphate N-acetyltransferase | H(+) + CoA + N-acetyl-alpha-D-glucosamine 1-phosphate(2-) <-> acetyl-CoA(4-) + alpha-D-glucosamine 1-phosphate(1-) | intracellular | 2.3.1.157 | glr0443 | -
acetyl-CoA:D-glucosamine-6-phosphate N-acetyltransferase | H(+) + CoA + N-acetyl-D-glucosamine 6-phosphate <-> acetyl-CoA(4-) + 2-ammonio-2-deoxy-D-glucopyranose 6-phosphate(1-) | intracellular | 2.3.1.4 | gll0934 | -
L-glutamine:D-fructose-6-phosphate isomerase (deaminating) | L-glutamine zwitterion + beta-D-fructofuranose 6-phosphate(2-) <-> 2-ammonio-2-deoxy-D-glucopyranose 6-phosphate(1-) + L-glutamate | intracellular | 2.6.1.16 | gll2215 or MetaCyc_GH9A_2242_MONOMER | -
N-Acetyl-D-glucosamine-6-phosphate amidohydrolase | H2O + N-acetyl-D-glucosamine 6-phosphate <-> acetate + 2-ammonio-2-deoxy-D-glucopyranose 6-phosphate(1-) | intracellular | 3.5.1.25 | gll0934 or MetaCyc_GH9A_943_MONOMER | -
D-glucosamine-6-phosphate aminohydrolase (ketol isomerizing) | H2O + 2-ammonio-2-deoxy-D-glucopyranose 6-phosphate(1-) <-> NH4(+) + beta-D-fructofuranose 6-phosphate(2-) | intracellular | 3.5.99.6 | gll2215 | -
alpha-D-Glucose 6-phosphate ketol-isomerase | beta-D-fructofuranose 6-phosphate(2-) <-> alpha-D-glucose 6-phosphate(2-) | intracellular | 5.3.1.9 | gll1692 or MetaCyc_GH9A_1714_MONOMER | -
ATP:alpha-D-glucose 6-phosphotransferase | H(+) + alpha-D-glucose 6-phosphate(2-) + ADP <-> ATP + alpha-D-glucose | intracellular | 2.7.1.1, 2.7.1.2 | gll1169 or gll3630 | -
Polyphosphate:D-glucose 6-phosphotransferase | an oligophosphate + alpha-D-glucose <-> an oligophosphate + alpha-D-glucose 6-phosphate(2-) | intracellular | 2.7.1.63 | gll1169 or gll3630 | -
ATP:D-fructose 6-phosphotransferase | H(+) + ADP + beta-D-fructofuranose 6-phosphate(2-) <-> beta-D-fructofuranose + ATP | intracellular | 2.7.1.1, 2.7.1.4 | gll0502 | -
D-Glucosamine 1-phosphate 1,6-phosphomutase | alpha-D-glucosamine 1-phosphate(1-) <-> 2-ammonio-2-deoxy-D-glucopyranose 6-phosphate(1-) | intracellular | 5.4.2.10, 5.4.2.2 | - | -
UTP:alpha-D-glucose-1-phosphate uridylyltransferase | H(+) + diphosphate(3-) + UDP-D-glucose(2-) <-> H(+) + UTP (3-) + alpha-D-glucose 1-phosphate(2-) | intracellular | 2.7.7.9 | - | -
UDP-glucose:alpha-D-galactose-1-phosphate uridylyltransferase | alpha-D-galactose 1-phosphate(2-) + UDP-D-glucose(2-) <-> alpha-D-glucose 1-phosphate(2-) + UDP-alpha-D-galactose | intracellular | 2.7.7.12 | - | -
UDP-glucose 4-epimerase | UDP-D-glucose(2-) <-> UDP-alpha-D-galactose | intracellular | 5.1.3.2 | glr2820 or MetaCyc_GH9A_2855_MONOMER | -
UDP-N-acetyl-D-glucosamine 2-epimerase | H2O + UDP-N-acetyl-alpha-D-glucosamine(2-) <-> H(+) + UDP + N-acetyl-alpha-D-mannosamine | intracellular | 3.2.1.-, 3.2.1.183, 5.1.3.14 | glr0701 or MetaCyc_GH9A_708_MONOMER | -
ATP:N-acyl-D-mannosamine 6-phosphotransferase | H(+) + N-acetyl-D-mannosamine-6-phosphate + ADP <-> ATP + N-acetyl-alpha-D-mannosamine | intracellular | 2.7.1.59, 2.7.1.60 | - | -
UDP-N-acetyl-D-glucosamine 2-epimerase | UDP-N-acetyl-alpha-D-glucosamine(2-) <-> UDP-N-acetyl-alpha-D-mannosamine | intracellular | 5.1.3.14 | glr0701 or MetaCyc_GH9A_708_MONOMER | -
Phosphoenolpyruvate:UDP-N-acetyl-D-glucosamine 1-carboxyvinyl-transferase | UDP-N-acetyl-alpha-D-glucosamine(2-) + phosphoenolpyruvate <-> UDP-N-acetyl-3-O-(1-carboxylatovinyl)-alpha-D-glucosamine + phosphate | intracellular | 2.5.1.7 | glr3125 or MetaCyc_GH9A_3164_MONOMER | -
N-Acetyl-D-glucosamine 6-phosphate 2-epimerase | N-acetyl-D-glucosamine 6-phosphate <-> N-acetyl-D-mannosamine-6-phosphate | intracellular | 5.1.3.9 | glr2614 or MetaCyc_GH9A_2646_MONOMER | -
N-acetylmuramate 6-phosphate hydro-lyase (N-acetyl-D-glucosamine 6-phosphate forming) | (R)-lactate + N-acetyl-D-glucosamine 6-phosphate <-> N-acetyl-beta-muramate 6-phosphate + H2O | intracellular | 4.2.1.126 | glr4012 or MetaCyc_GH9A_4063_MONOMER | -
CDP-3,6-dideoxy-D-glucose 2-epimerase | CDP-3,6-dideoxy-D-mannose(2-) <-> CDP-3,6-dideoxy-D-glucose(2-) | intracellular | 5.1.3.10 | glr1179 | -

Genes: gll1692, MetaCyc_GH9A_1714_MONOMER, gll3983, MetaCyc_GH9A_391_MONOMER, MetaCyc_GH9A_4033_MONOMER, gll1169, gll3630, gll0969, gll1798, gll2180, gll3719, glr1062, MetaCyc_GH9A_978_MONOMER, MetaCyc_GH9A_1072_MONOMER, MetaCyc_GH9A_1821_MONOMER, MetaCyc_GH9A_2206_MONOMER, MetaCyc_GH9A_3769_MONOMER, gll0502, glr2138, MetaCyc_GH9A_2164_MONOMER, gll3341, glr3792, MetaCyc_GH9A_3842_MONOMER, gll0763, gll0764, MetaCyc_GH9A_771_MONOMER, MetaCyc_GH9A_772_MONOMER, gll2200, gll3084, gll3703, glr0471, gvip246, gvip473, MetaCyc_GH9A_474_MONOMER, MetaCyc_GH9A_1805_MONOMER, MetaCyc_GH9A_2209_MONOMER, MetaCyc_GH9A_2226_MONOMER, MetaCyc_GH9A_3122_MONOMER, MetaCyc_GH9A_3386_MONOMER, MetaCyc_GH9A_3526_MONOMER, MetaCyc_GH9A_3753_MONOMER, glr2820, MetaCyc_GH9A_2855_MONOMER, gll2215, MetaCyc_GH9A_2242_MONOMER, gll2185, gvip305, MetaCyc_GH9A_2211_MONOMER, MetaCyc_GH9A_2234_MONOMER, glr1068, gll4260, MetaCyc_GH9A_4312_MONOMER, glr0443, MetaCyc_GH9A_446_MONOMER, glr0701, MetaCyc_GH9A_708_MONOMER, gll0934, MetaCyc_GH9A_943_MONOMER, glr3125, MetaCyc_GH9A_3164_MONOMER, gll1780, glr2317, MetaCyc_GH9A_1803_MONOMER, MetaCyc_GH9A_2344_MONOMER, MetaCyc_GH9A_3758_MONOMER, glr2614, MetaCyc_GH9A_2646_MONOMER, glr4012, MetaCyc_GH9A_4063_MONOMER, glr1179